alpha-Linolenic acid metabolism in Corynebacterium urealyticum
Subsystem of 43771.9 (emmamglass/PATHGENN), a genome-scale metabolic model of Corynebacterium urealyticum. It holds 3 reactions and 1 gene.
The model file names no subsystems; reactions are grouped by the subsystem or pathway that their identifiers have in BiGG, VMH, KEGG or MetaCyc, so a group may be only a fragment of its pathway.
Gene identifiers with a prefix, such as cur:cu1845, appear to be sequence matches in KEGG and can belong to other species.

- OPC4-CoA + FAD <=> trans-2-Enoyl-OPC4-CoA + FADH2 in the cytosol. rxn07686 (EC 1.3.3.6), encoded by cur:cu1845.
- OPC8-CoA + FAD <=> trans-2-Enoyl-OPC8-CoA + FADH2 in the cytosol. rxn07678 (EC 1.3.3.6), encoded by cur:cu1845.
- OPC6-CoA + FAD <=> trans-2-Enoyl-OPC6-CoA + FADH2 in the cytosol. rxn07682 (EC 1.3.3.6), encoded by cur:cu1845.